Morganella_morganii_subsp_morganii_KT (opencobra/cobratoolbox): Aminosugar metabolism
Organism: Morganella morganii
17 reactions and 17 genes.

1. Hexosaminidase, EC 3.2.1.52
   N,N-diacetylchitobiose + Water <-> 2 N-acetyl-D-glucosamine  (cytosol)
   Genes: g.24411.CDS.2307

2. Hexokinase (D-Glucosamine:ATP), EC 2.7.1.1, 2.7.1.8
   ATP + D-Glucosamine -> ADP + D-Glucosamine 6-phosphate + proton  (cytosol)
   Genes: g.24411.CDS.2996

3. Glucosamine-6-Phosphate Deaminase, EC 3.5.99.6
   D-Glucosamine 6-phosphate + Water -> D-Fructose 6-phosphate + Ammonium  (cytosol)
   Genes: g.24411.CDS.417

4. Glutamine-Fructose-6-Phosphate Transaminase, EC 2.6.1.16
   D-Fructose 6-phosphate + L-glutamine -> D-Glucosamine 6-phosphate + L-glutamate(1-)  (cytosol)
   Genes: 1124991.3.peg.1744

5. Phosphoacetylglucosamine Mutase, EC 5.4.2.3
   N-acetyl-D-glucosamine 6-phosphate(2-) <-> N-Acetyl-D-glucosamine 1-phosphate  (cytosol)
   Genes: g.24411.CDS.2372

6. UDP-N-Acetylglucosamine Diphosphorylase, EC 2.7.7.23
   N-Acetyl-D-glucosamine 1-phosphate + proton + UTP -> Diphosphate + UDP-N-acetyl-alpha-D-glucosamine(2-)  (cytosol)
   Genes: 1124991.3.peg.1745

7. UDP-N-acetylglucosamine 2-epimerase, EC 5.1.3.14
   UDP-N-acetyl-alpha-D-glucosamine(2-) <-> UDP-N-acetyl-D-mannosamine  (cytosol)
   Genes: g.24411.CDS.488

8. UDP-N-acetyl-D-mannosamine oxidoreductase, EC 1.1.1.336
   Water + 2 Nicotinamide adenine dinucleotide + UDP-N-acetyl-D-mannosamine -> 3 proton + 2 Nicotinamide adenine dinucleotide - reduced + UDP-N-acetyl-D-mannosaminouronate  (cytosol)
   Genes: g.24411.CDS.92

9. UDP-N-acetyl-D-glucosamine 2-epimerase (Hydrolysis), EC 3.2.1.183, 5.1.3.14, 5.1.3.7
   Water + UDP-N-acetyl-alpha-D-glucosamine(2-) <-> N-acetyl-D-mannosamine + proton + UDP  (cytosol)
   Genes: g.24411.CDS.488

10. N-acetylneuraminate synthase
   N-acetyl-D-mannosamine + Water + Phosphoenolpyruvate -> N-acetylneuraminate + hydrogenphosphate  (cytosol)
   Genes: g.24411.CDS.1503

11. N-Acetylneuraminate lyase, EC 4.1.3.3
   N-acetylneuraminate -> N-acetyl-D-mannosamine + pyruvate  (cytosol)
   Genes: g.24411.CDS.2668 or g.24411.CDS.2668

12. N-Acetyl-D-Mannosamine Kinase, EC 2.7.1.60
   N-acetyl-D-mannosamine + ATP -> N-acetyl-D-mannosamine 6-phosphate(2-) + ADP + proton  (cytosol)
   Genes: g.24411.CDS.2065

13. N-acetylmannosamine 6-phosphate epimerase, EC 5.1.3.9
   N-acetyl-D-mannosamine 6-phosphate(2-) <-> N-acetyl-D-glucosamine 6-phosphate(2-)  (cytosol)
   Genes: g.24411.CDS.2288

14. N-Acetylglucosamine-6-Phosphate Deacetylase, EC 3.5.1.25
   N-acetyl-D-glucosamine 6-phosphate(2-) + Water -> acetate + D-Glucosamine 6-phosphate  (cytosol)
   Genes: g.24411.CDS.33 or g.24411.CDS.2640

15. UDP-N-Acetylglucosamine 4-Epimerase, EC 5.1.3.2, 5.1.3.7
   UDP-N-acetyl-alpha-D-glucosamine(2-) <-> UDP-N-acetyl-D-galactosamine(2-)  (cytosol)
   Genes: g.24411.CDS.3219

16. UDP-N-acetylglucosamine acyltransferase, EC 2.3.1.129
   (R)-3-Hydroxytetradecanoyl-[acyl-carrier protein] + UDP-N-acetyl-alpha-D-glucosamine(2-) <-> acyl carrier protein + UDP-3-O-(3-hydroxytetradecanoyl)-N-acetylglucosamine  (cytosol)
   Genes: g.24411.CDS.2098

17. UDP-N-acetylglucosamine 1-carboxyvinyltransferase (EC 2.5.1.7)
   Phosphoenolpyruvate + UDP-N-acetyl-alpha-D-glucosamine(2-) <-> hydrogenphosphate + UDP-N-acetyl-3-O-(1-carboxyvinyl)-D-glucosamine  (cytosol)
   Genes: g.24411.CDS.1257

Genes: g.24411.CDS.2372, g.24411.CDS.1503, g.24411.CDS.2668, g.24411.CDS.33, g.24411.CDS.2640, g.24411.CDS.2307, g.24411.CDS.2288, g.24411.CDS.2065, g.24411.CDS.417, 1124991.3.peg.1744, g.24411.CDS.2996, g.24411.CDS.92, g.24411.CDS.488, g.24411.CDS.3219, g.24411.CDS.2098, g.24411.CDS.1257, 1124991.3.peg.1745